One subsystem of AGORA2 Streptococcus agalactiae ILRI005, a genome-scale metabolic model of Streptococcus agalactiae ILRI005, version 2.01: 3 reactions and 6 genes.

1. geranial:NAD+ oxidoreductase
   H2O + NAD+ + trans-Citral ⇌ Geranic acid + 2 H+ + NADH  (cytosol)
   Genes: MSA_RS05695 or WP_016480782.1

2. 3-hydroxy-5-methylhex-4-enoyl-CoA:NAD+ oxidoreductase
   3-Hydroxy-5-methylhex-4-enoyl-CoA + NAD+ ⇌ 5-Methyl-3-oxo-4-hexenoyl-CoA + H+ + NADH  (cytosol)
   Genes: MSA_RS08705 or WP_016481150.1

3. 3-hydroxy-3-(4-methylpent-3-en-1-yl)glutaryl-CoA acetate-lyase
   3-Hydroxy-3-(4-methylpent-3-en-1-yl)glutaryl-CoA ⇌ 7-Methyl-3-oxo-6-octenoyl-CoA + Acetate  (cytosol)
   Genes: WP_016480165.1 or MSA_RS00355

Subsystem: Geraniol degradation